Reactions with no subsystem in an organism or community that the file does not name (part 2 of 14)
Subsystem of pairedModel_3B05_Kbase.sbml_I3M17_Kbase (ashi198/FBA_analysis), a genome-scale metabolic model of an organism or community that the file does not name. It holds 2012 reactions.

146. ATP UMP phosphotransferase (3B05_Kbase.sbml_R_rxn00119_c0)
   H plus + ATP + UMP <-> ADP + UDP  (cytosol_0)
   Note: PROTEIN_ASSOCIATION:3B05.fsa_assembly.RAST.CDS.475

147. UDP N acetylmuramoyl L alanyl gamma D glutamyl meso 2 6 diaminopimeloyl D alanyl D alanine undecaprenyl phosphate phospho N acetylmuramoyl pentapeptide transferase (3B05_Kbase.sbml_R_rxn03904_c0)
   Undecaprenylphosphate + UDP N acetylmuramoyl L alanyl D glutamyl 6 carboxy L lysyl D alanyl D alanine <-> Undecaprenyl diphospho N acetylmuramoyl L alanyl D glutamyl meso 2 6 diaminopimeloyl D alanyl D alanine + UMP  (cytosol_0)
   Note: PROTEIN_ASSOCIATION:3B05.fsa_assembly.RAST.CDS.107

148. UDP N acetyl D glucosamine undecaprenyl diphospho N acetylmuramoyl L alanyl gamma D glutamyl meso 2 6 diaminopimeloyl D alanyl D alanine 4 beta N acetylglucosaminlytransferase (3B05_Kbase.sbml_R_rxn03408_c0)
   UDP N acetylglucosamine + Undecaprenyl diphospho N acetylmuramoyl L alanyl D glutamyl meso 2 6 diaminopimeloyl D alanyl D alanine <-> UDP + Undecaprenyl diphospho N acetylmuramoyl N acetylglucosamine L ala D glu meso 2 6 diaminopimeloyl D ala D ala  (cytosol_0)
   Note: PROTEIN_ASSOCIATION:3B05.fsa_assembly.RAST.CDS.104

149. Undecaprenyl diphospho N acetylmuramoyl N acetylglucosamine (3B05_Kbase.sbml_R_rxn03409_c0)
   ATP + Undecaprenyl diphospho N acetylmuramoyl N acetylglucosamine L ala D glu meso 2 6 diaminopimeloyl D ala D ala + NH3 -> H plus + ADP + Phosphate + Undecaprenyl diphospho N acetylmuramoyl N acetylglucosamine L alanyl D glutaminyl meso 2 6 diaminopimeloyl D alanyl D alanine  (cytosol_0)
   Note: PROTEIN_ASSOCIATION:3B05.fsa_assembly.RAST.CDS.3394

150. L ornithine carboxy lyase putrescine forming (3B05_Kbase.sbml_R_rxn00470_c0)
   H plus + Ornithine -> CO2 + Putrescine  (cytosol_0)
   Note: PROTEIN_ASSOCIATION:(3B05.fsa_assembly.RAST.CDS.1020 or 3B05.fsa_assembly.RAST.CDS.2292)

151. S adenosylmethioninamine putrescine 3 aminopropyltransferase (3B05_Kbase.sbml_R_rxn01406_c0)
   Putrescine + S Adenosylmethioninamine -> H plus + 5 Methylthioadenosine + Spermidine  (cytosol_0)
   Note: PROTEIN_ASSOCIATION:(3B05.fsa_assembly.RAST.CDS.3503 or 3B05.fsa_assembly.RAST.CDS.3240)

152. Lysophospholipase L2 2 acylglycerophosphotidate n C12 0 (3B05_Kbase.sbml_R_rxn08817_c0)
   H2O + 2 dodecanoyl sn glycerol 3 phosphate <-> 2 H plus + Glycerol 3 phosphate + ddca  (cytosol_0)
   Note: PROTEIN_ASSOCIATION:3B05.fsa_assembly.RAST.CDS.633

153. 5 methyltetrahydrofolate NADP plus oxidoreductase (3B05_Kbase.sbml_R_rxn00910_c0)
   NADP + 5 Methyltetrahydrofolate <-> H plus + NADPH + 5 10 Methylenetetrahydrofolate  (cytosol_0)
   Note: PROTEIN_ASSOCIATION:3B05.fsa_assembly.RAST.CDS.2666

154. Cytosine aminohydrolase (3B05_Kbase.sbml_R_rxn00717_c0)
   H plus + H2O + Cytosine -> NH3 + Uracil  (cytosol_0)
   Note: PROTEIN_ASSOCIATION:3B05.fsa_assembly.RAST.CDS.2050

155. uracil hydro lyase adding D ribose 5 phosphatepseudouridine 5 phosphate forming (3B05_Kbase.sbml_R_rxn00776_c0)
   Uracil + ribose 5 phosphate -> H2O + Pseudouridine 5 phosphate  (cytosol_0)
   Note: PROTEIN_ASSOCIATION:3B05.fsa_assembly.RAST.CDS.3293

156. UMP diphosphate phospho alpha D ribosyltransferase (3B05_Kbase.sbml_R_rxn00711_c0)
   PRPP + Uracil -> PPi + H plus + UMP  (cytosol_0)
   Note: PROTEIN_ASSOCIATION:(3B05.fsa_assembly.RAST.CDS.3195 and 3B05.fsa_assembly.RAST.CDS.658)

157. hypoxanthine NAD plus oxidoreductase (3B05_Kbase.sbml_R_rxn01297_c0)
   HYXN + H2O + NAD <-> H plus + NADH + XAN  (cytosol_0)
   Note: PROTEIN_ASSOCIATION:(3B05.fsa_assembly.RAST.CDS.2298 or 3B05.fsa_assembly.RAST.CDS.2297 or 3B05.fsa_assembly.RAST.CDS.2297)

158. stearyl ACP acyl carrier protein transferase (3B05_Kbase.sbml_R_rxn05459_c0)
   H plus + CoA + Octodecanoyl ACP <-> ACP + strcoa  (cytosol_0)
   Note: PROTEIN_ASSOCIATION:(3B05.fsa_assembly.RAST.CDS.2280 or 3B05.fsa_assembly.RAST.CDS.2033)

159. stearoyl 1 acylglycerol 3 phosphate O acyltransferase (3B05_Kbase.sbml_R_rxn10213_c0)
   H plus + strcoa + 1 octadecanoyl sn glycerol 3 phosphate -> CoA + 1 2 dioctadecanoyl sn glycerol 3 phosphate  (cytosol_0)
   Note: PROTEIN_ASSOCIATION:3B05.fsa_assembly.RAST.CDS.1950

160. CDP diacylglycerol synthetase n C18 0 (3B05_Kbase.sbml_R_rxn08311_c0)
   CTP + 1 2 dioctadecanoyl sn glycerol 3 phosphate -> PPi + H plus + CDP 1 2 dioctadecanoylglycerol  (cytosol_0)
   Note: PROTEIN_ASSOCIATION:3B05.fsa_assembly.RAST.CDS.472

161. Lysophospholipase L1 2 acylglycerophosphotidate n C12 0 periplasm (3B05_Kbase.sbml_R_rxn08796_c0)
   H2O + 1 dodecanoyl sn glycerol 3 phosphate <-> H plus + Glycerol 3 phosphate + ddca  (cytosol_0)
   Note: PROTEIN_ASSOCIATION:3B05.fsa_assembly.RAST.CDS.633

162. Lysophospholipase L2 2 acylglycerophosphotidate n C18 1 (3B05_Kbase.sbml_R_rxn08823_c0)
   H2O + 2 octadec 11 enoyl sn glycerol 3 phosphate <-> 2 H plus + octadecenoate + Glycerol 3 phosphate  (cytosol_0)
   Note: PROTEIN_ASSOCIATION:3B05.fsa_assembly.RAST.CDS.633

163. 6 methyl trans oct 2 enoyl ACP NAD plus oxidoreductase A specific (3B05_Kbase.sbml_R_rxn05434_c0)
   H plus + NADH + 6 methyl trans oct 2 enoyl ACP -> NAD + 6 methyl octanoyl ACP  (cytosol_0)
   Note: PROTEIN_ASSOCIATION:3B05.fsa_assembly.RAST.CDS.1110

164. adenosine 3 5 phosphate 5 nucleotidohydrolase (3B05_Kbase.sbml_R_rxn00140_c0)
   H2O + cAMP <-> H plus + AMP  (cytosol_0)
   Note: PROTEIN_ASSOCIATION:3B05.fsa_assembly.RAST.CDS.760

165. hexanoyl acyl carrier protein malonyl acyl carrier protein C acyltransferase decarboxylating (3B05_Kbase.sbml_R_rxn05350_c0)
   H plus + Malonyl acyl carrierprotein + Hexanoyl ACP -> CO2 + ACP + 3 oxooctanoyl acp  (cytosol_0)
   Note: PROTEIN_ASSOCIATION:(3B05.fsa_assembly.RAST.CDS.1949 or (3B05.fsa_assembly.RAST.CDS.486 or 3B05.fsa_assembly.RAST.CDS.2277))

166. 3R 3 Hydroxyoctanoyl acyl carrier protein NADP plus oxidoreductase (3B05_Kbase.sbml_R_rxn05341_c0)
   NADP + R 3 Hydroxyoctanoyl acyl carrier protein <-> H plus + NADPH + 3 oxooctanoyl acp  (cytosol_0)
   Note: PROTEIN_ASSOCIATION:3B05.fsa_assembly.RAST.CDS.2279

167. Phosphatidylserine decarboxylase n C14 0 (3B05_Kbase.sbml_R_rxn09198_c0)
   2 H plus + phosphatidylserine ditetradecanoyl -> CO2 + phosphatidylethanolamine ditetradecanoyl  (cytosol_0)
   Note: PROTEIN_ASSOCIATION:3B05.fsa_assembly.RAST.CDS.1015

168. Lysophospholipase L2 2 acylglycerophosphoethanolamine n C12 0 (3B05_Kbase.sbml_R_rxn08838_c0)
   H2O + 2 Acyl sn glycero 3 phosphoethanolamine dodecanoyl <-> H plus + Glycerophosphoethanolamine + ddca  (cytosol_0)
   Note: PROTEIN_ASSOCIATION:3B05.fsa_assembly.RAST.CDS.633

169. carbamate hydro lyase (3B05_Kbase.sbml_R_rxn05064_c0)
   2 H plus + Carbamate -> CO2 + NH3  (cytosol_0)
   Note: PROTEIN_ASSOCIATION:Unknown

170. 12 methyl trans tetra dec 2 enoyl ACP NAD plus oxidoreductase A specific (3B05_Kbase.sbml_R_rxn05437_c0)
   H plus + NADH + 12 methyl trans tetra dec 2 enoyl ACP -> NAD + 12 methyl tetra decanoyl ACP  (cytosol_0)
   Note: PROTEIN_ASSOCIATION:3B05.fsa_assembly.RAST.CDS.1110

171. quinone reductase (3B05_Kbase.sbml_R_rxn08976_c0)
   H plus + NADH + 2 Demethylmenaquinone 8 -> NAD + 2 Demethylmenaquinol 8  (cytosol_0)
   Note: PROTEIN_ASSOCIATION:3B05.fsa_assembly.RAST.CDS.2101

172. Phosphatidylserine decarboxylase n C18 0 (3B05_Kbase.sbml_R_rxn09202_c0)
   2 H plus + phosphatidylserine dioctadecanoyl -> CO2 + phosphatidylethanolamine dioctadecanoyl  (cytosol_0)
   Note: PROTEIN_ASSOCIATION:3B05.fsa_assembly.RAST.CDS.1015

173. ATP AMP phosphotransferase (3B05_Kbase.sbml_R_rxn00097_c0)
   H plus + ATP + AMP <-> 2 ADP  (cytosol_0)
   Note: PROTEIN_ASSOCIATION:3B05.fsa_assembly.RAST.CDS.3233

174. Dodecanoyl acyl carrier protein malonyl CoA C acyltransferasedecarboxylating oxoacyl and enoyl reducing (3B05_Kbase.sbml_R_rxn05324_c0)
   2 H plus + NADH + 2E Dodecenoyl acp -> NAD + Dodecanoyl ACP  (cytosol_0)
   Note: PROTEIN_ASSOCIATION:(3B05.fsa_assembly.RAST.CDS.1110 or 3B05.fsa_assembly.RAST.CDS.2155)

175. 1 tetradecanoyl sn glycerol 3 phosphate O acyltransferase n C12 0 (3B05_Kbase.sbml_R_rxn08083_c0)
   H plus + 1 dodecanoyl sn glycerol 3 phosphate + Dodecanoyl ACP -> ACP + 1 2 didodecanoyl sn glycerol 3 phosphate  (cytosol_0)
   Note: PROTEIN_ASSOCIATION:3B05.fsa_assembly.RAST.CDS.1950

176. acyl acyl carrier protein synthetase n C16 1 (3B05_Kbase.sbml_R_rxn08017_c0)
   ATP + ACP + hexadecenoate -> PPi + 2 H plus + AMP + Hexadecenoyl ACP  (cytosol_0)
   Note: PROTEIN_ASSOCIATION:(3B05.fsa_assembly.RAST.CDS.2278 or 3B05.fsa_assembly.RAST.CDS.2637 or 3B05.fsa_assembly.RAST.CDS.2637)

177. ATP cobIyrinic acid a c diamide Cobeta adenosyltransferase (3B05_Kbase.sbml_R_rxn03535_c0)
   H plus + ATP + CobIyrinate diamide -> Triphosphate + Adenosyl cobyrinate diamide  (cytosol_0)
   Note: PROTEIN_ASSOCIATION:(3B05.fsa_assembly.RAST.CDS.2135 or 3B05.fsa_assembly.RAST.CDS.3022)

178. adenylate kinase Inorganic triphosphate (3B05_Kbase.sbml_R_rxn10052_c0)
   AMP + Triphosphate <-> PPi + ADP  (cytosol_0)
   Note: PROTEIN_ASSOCIATION:3B05.fsa_assembly.RAST.CDS.3233

179. polyphosphate kinase (3B05_Kbase.sbml_R_rxn00104_c0)
   PPi + H plus + ATP <-> ADP + Triphosphate  (cytosol_0)
   Note: PROTEIN_ASSOCIATION:3B05.fsa_assembly.RAST.CDS.1380

180. rxn42230 (3B05_Kbase.sbml_R_rxn42230_c0)
   2 ATP + Reduced Flavoproteins + 2 CbiII <-> 3 H plus + 2 Triphosphate + 2 Adenosyl cobinamide + Oxidized Flavoproteins  (cytosol_0)
   Note: PROTEIN_ASSOCIATION:(3B05.fsa_assembly.RAST.CDS.2135 or 3B05.fsa_assembly.RAST.CDS.3022)

181. Lysophospholipase L1 2 acylglycerophosphotidate n C18 1 periplasm (3B05_Kbase.sbml_R_rxn08802_c0)
   H2O + 1 octadec 11 enoyl sn glycerol 3 phosphate <-> 2 H plus + octadecenoate + Glycerol 3 phosphate  (cytosol_0)
   Note: PROTEIN_ASSOCIATION:3B05.fsa_assembly.RAST.CDS.633

182. Lysophospholipase L1 2 acylglycerophosphoethanolamine n C18 1 periplasm (3B05_Kbase.sbml_R_rxn08809_c0)
   H2O + L 2 Lysophosphatidylethanolamine <-> H plus + octadecenoate + Glycerophosphoethanolamine  (cytosol_0)
   Note: PROTEIN_ASSOCIATION:3B05.fsa_assembly.RAST.CDS.633

183. NAD dependent threonine 4 phosphate dehydrogenase (3B05_Kbase.sbml_R_rxn03951_c0)
   NAD + 4 Phosphonooxy threonine <-> H plus + NADH + 2 Amino 3 oxo 4 phosphonooxybutyrate  (cytosol_0)
   Note: PROTEIN_ASSOCIATION:3B05.fsa_assembly.RAST.CDS.303

184. 2S 3S 3 hydroxy 2 methylbutanoyl CoA NAD plus oxidoreductase (3B05_Kbase.sbml_R_rxn02933_c0)
   NAD + 2 methyl 3 hydroxy butyryl CoA <-> H plus + NADH + 2 Methylacetoacetyl CoA  (cytosol_0)
   Note: PROTEIN_ASSOCIATION:(3B05.fsa_assembly.RAST.CDS.905 or 3B05.fsa_assembly.RAST.CDS.2810 or 3B05.fsa_assembly.RAST.CDS.3078)

185. sn Glycerol 3 phosphate NADP plus 2 oxidoreductase (3B05_Kbase.sbml_R_rxn00612_c0)
   NADP + Glycerol 3 phosphate <-> H plus + NADPH + Glycerone phosphate  (cytosol_0)
   Note: PROTEIN_ASSOCIATION:3B05.fsa_assembly.RAST.CDS.3276

186. Lysophospholipase L2 2 acylglycerophosphoethanolamine n C16 0 (3B05_Kbase.sbml_R_rxn08841_c0)
   H2O + 2 Acyl sn glycero 3 phosphoethanolamine n C16 0 <-> H plus + Glycerophosphoethanolamine + Palmitate  (cytosol_0)
   Note: PROTEIN_ASSOCIATION:3B05.fsa_assembly.RAST.CDS.633

187. 3 Hydroxyoctodecanoyl ACP NADP plus oxidoreductase (3B05_Kbase.sbml_R_rxn05461_c0)
   H plus + NADPH + 3 Oxooctodecanoyl ACP <-> NADP + 3 Hydroxyoctodecanoyl ACP  (cytosol_0)
   Note: PROTEIN_ASSOCIATION:3B05.fsa_assembly.RAST.CDS.2279

188. trans Octodec 2 enoyl ACP hydro lyase (3B05_Kbase.sbml_R_rxn05462_c0)
   3 Hydroxyoctodecanoyl ACP <-> H2O + trans Octodec 2 enoyl ACP  (cytosol_0)
   Note: PROTEIN_ASSOCIATION:3B05.fsa_assembly.RAST.CDS.467

189. vanillate oxygen oxidoreductase demethylating (3B05_Kbase.sbml_R_rxn03586_c0)
   H plus + NADH + O2 + Vanillate -> H2O + NAD + Protocatechuate + Formaldehyde  (cytosol_0)
   Note: PROTEIN_ASSOCIATION:3B05.fsa_assembly.RAST.CDS.1804

190. L Histidinol NAD plus oxidoreductase (3B05_Kbase.sbml_R_rxn02159_c0)
   NAD + L Histidinol <-> H plus + NADH + L Histidinal  (cytosol_0)
   Note: PROTEIN_ASSOCIATION:3B05.fsa_assembly.RAST.CDS.3030

191. Lysophospholipase L1 2 acylglycerophosphoglycerol n C16 1 periplasm (3B05_Kbase.sbml_R_rxn08814_c0)
   H2O + 1 Acyl sn glycero 3 phosphoglycerol hexadec 9 enoyl <-> H plus + hexadecenoate + Glycerophosphoglycerol  (cytosol_0)
   Note: PROTEIN_ASSOCIATION:3B05.fsa_assembly.RAST.CDS.633

192. Lysophospholipase L2 2 acylglycerophosphoglycerol n C12 0 (3B05_Kbase.sbml_R_rxn08845_c0)
   H2O + 2 Acyl sn glycero 3 phosphoglycerol dodecanoyl <-> H plus + ddca + Glycerophosphoglycerol  (cytosol_0)
   Note: PROTEIN_ASSOCIATION:3B05.fsa_assembly.RAST.CDS.633

193. Lysophospholipase L1 2 acylglycerophosphotidate n C16 0 periplasm (3B05_Kbase.sbml_R_rxn08799_c0)
   H2O + 1 hexadecanoyl sn glycerol 3 phosphate <-> 2 H plus + Glycerol 3 phosphate + Palmitate  (cytosol_0)
   Note: PROTEIN_ASSOCIATION:3B05.fsa_assembly.RAST.CDS.633

194. glycerol 3 phosphate acyltransferase C18 0 (3B05_Kbase.sbml_R_rxn08551_c0)
   H plus + Glycerol 3 phosphate + Octadecanoyl ACP -> ACP + 1 octadecanoyl sn glycerol 3 phosphate  (cytosol_0)
   Note: PROTEIN_ASSOCIATION:3B05.fsa_assembly.RAST.CDS.3172

195. Acyl carrier protein acetyltransferase (3B05_Kbase.sbml_R_rxn05458_c0)
   H plus + CoA + hexadecanoyl acp <-> ACP + Palmitoyl CoA  (cytosol_0)
   Note: PROTEIN_ASSOCIATION:(3B05.fsa_assembly.RAST.CDS.2033 or 3B05.fsa_assembly.RAST.CDS.2280)

196. glycerol 3 phosphate acyl coa acyltransferase 16 0 (3B05_Kbase.sbml_R_rxn10202_c0)
   H plus + Glycerol 3 phosphate + Palmitoyl CoA -> CoA + 1 hexadecanoyl sn glycerol 3 phosphate  (cytosol_0)
   Note: PROTEIN_ASSOCIATION:3B05.fsa_assembly.RAST.CDS.3172

197. 1 hexadecanoyl sn glycerol 3 phosphate O acyltransferase n C16 0 (3B05_Kbase.sbml_R_rxn08086_c0)
   H plus + 1 hexadecanoyl sn glycerol 3 phosphate + Palmitoyl ACP -> ACP + 1 2 dihexadecanoyl sn glycerol 3 phosphate  (cytosol_0)
   Note: PROTEIN_ASSOCIATION:3B05.fsa_assembly.RAST.CDS.1950

198. palmitate acyl carrier protein ligase (3B05_Kbase.sbml_R_rxn08016_c0)
   ATP + ACP + Palmitate -> PPi + 2 H plus + AMP + Palmitoyl ACP  (cytosol_0)
   Note: PROTEIN_ASSOCIATION:(3B05.fsa_assembly.RAST.CDS.2637 or 3B05.fsa_assembly.RAST.CDS.2637)

199. 8 methyl trans dec 2 enoyl ACP NAD plus oxidoreductase A specific (3B05_Kbase.sbml_R_rxn05435_c0)
   H plus + NADH + 8 methyl trans dec 2 enoyl ACP -> NAD + 8 methyl decanoyl ACP  (cytosol_0)
   Note: PROTEIN_ASSOCIATION:3B05.fsa_assembly.RAST.CDS.1110

200. R05614 (3B05_Kbase.sbml_R_rxn11946_c0)
   S Adenosyl L methionine + 2 Octaprenyl 3 methyl 5 hydroxy 6 methoxy 1 4 benzoquinone <-> H plus + Ubiquinone 8 + S Adenosyl homocysteine  (cytosol_0)
   Note: PROTEIN_ASSOCIATION:(3B05.fsa_assembly.RAST.CDS.181 or 3B05.fsa_assembly.RAST.CDS.181)

201. S Adenosyl L homocysteine homocysteinylribohydrolase (3B05_Kbase.sbml_R_rxn00143_c0)
   H2O + S Adenosyl homocysteine <-> S Ribosylhomocysteine + Adenine  (cytosol_0)
   Note: PROTEIN_ASSOCIATION:3B05.fsa_assembly.RAST.CDS.2260

202. Methylthioadenosine methylthioribohydrolase (3B05_Kbase.sbml_R_rxn01021_c0)
   H2O + 5 Methylthioadenosine <-> Adenine + 5 Methylthio D ribose  (cytosol_0)
   Note: PROTEIN_ASSOCIATION:(3B05.fsa_assembly.RAST.CDS.2260 and 3B05.fsa_assembly.RAST.CDS.2260)

203. AMP diphosphate phospho D ribosyltransferase (3B05_Kbase.sbml_R_rxn00139_c0)
   PRPP + Adenine -> PPi + H plus + AMP  (cytosol_0)
   Note: PROTEIN_ASSOCIATION:3B05.fsa_assembly.RAST.CDS.2347

204. Glycerate NAD plus oxidoreductase (3B05_Kbase.sbml_R_rxn01280_c0)
   NAD + Glycerate <-> H plus + NADH + Tartronate semialdehyde  (cytosol_0)
   Note: PROTEIN_ASSOCIATION:3B05.fsa_assembly.RAST.CDS.2257

205. 14 methyl trans pentadec 2 enoyl ACP NAD plus oxidoreductase A specific (3B05_Kbase.sbml_R_rxn05450_c0)
   H plus + NADH + 14 methyl trans pentadec 2 enoyl ACP -> NAD + 14 methyl pentadecanoyl ACP  (cytosol_0)
   Note: PROTEIN_ASSOCIATION:3B05.fsa_assembly.RAST.CDS.1110

206. 13 methyl trans tetra dec 2 enoyl ACP NAD plus oxidoreductase A specific (3B05_Kbase.sbml_R_rxn05443_c0)
   H plus + NADH + 13 methyl trans tetra dec 2 enoyl ACP -> NAD + 13 methyl tetra decanoyl ACP  (cytosol_0)
   Note: PROTEIN_ASSOCIATION:3B05.fsa_assembly.RAST.CDS.1110

207. Lysophospholipase L2 2 acylglycerophosphotidate n C18 0 (3B05_Kbase.sbml_R_rxn08822_c0)
   H2O + 2 octadecanoyl sn glycerol 3 phosphate <-> 2 H plus + Glycerol 3 phosphate + ocdca  (cytosol_0)
   Note: PROTEIN_ASSOCIATION:3B05.fsa_assembly.RAST.CDS.633

208. 2 5 Dihydro 5 oxofuran 2 acetate lyase decyclizing (3B05_Kbase.sbml_R_rxn02782_c0)
   Muconolactone <-> H plus + cis cis Muconate  (cytosol_0)
   Note: PROTEIN_ASSOCIATION:3B05.fsa_assembly.RAST.CDS.2047

209. S dihydroorotate amidohydrolase (3B05_Kbase.sbml_R_rxn01465_c0)
   H2O + S Dihydroorotate <-> H plus + N Carbamoyl L aspartate  (cytosol_0)
   Note: PROTEIN_ASSOCIATION:(3B05.fsa_assembly.RAST.CDS.660 or 3B05.fsa_assembly.RAST.CDS.1075)

210. L Homoserine NAD plus oxidoreductase (3B05_Kbase.sbml_R_rxn01301_c0)
   NAD + L Homoserine <-> H plus + NADH + L Aspartate4 semialdehyde  (cytosol_0)
   Note: PROTEIN_ASSOCIATION:3B05.fsa_assembly.RAST.CDS.768

211. L Aspartate 4 semialdehyde NADP plus oxidoreductase phosphorylating (3B05_Kbase.sbml_R_rxn01643_c0)
   H plus + NADPH + 4 Phospho L aspartate -> Phosphate + NADP + L Aspartate4 semialdehyde  (cytosol_0)
   Note: PROTEIN_ASSOCIATION:(3B05.fsa_assembly.RAST.CDS.2247 or 3B05.fsa_assembly.RAST.CDS.2246)

212. L homoserine NADP plus oxidoreductase (3B05_Kbase.sbml_R_rxn01302_c0)
   NADP + L Homoserine <-> H plus + NADPH + L Aspartate4 semialdehyde  (cytosol_0)
   Note: PROTEIN_ASSOCIATION:3B05.fsa_assembly.RAST.CDS.768

213. Lysophospholipase L2 2 acylglycerophosphoethanolamine n C18 1 (3B05_Kbase.sbml_R_rxn08844_c0)
   H2O + 2 Acyl sn glycero 3 phosphoethanolamine octadec 11 enoyl <-> H plus + octadecenoate + Glycerophosphoethanolamine  (cytosol_0)
   Note: PROTEIN_ASSOCIATION:3B05.fsa_assembly.RAST.CDS.633

214. myo Inositol NAD plus 2 oxidoreductase (3B05_Kbase.sbml_R_rxn00879_c0)
   NAD + L Inositol <-> H plus + NADH + 2 Inosose  (cytosol_0)
   Note: PROTEIN_ASSOCIATION:((3B05.fsa_assembly.RAST.CDS.2435 or 3B05.fsa_assembly.RAST.CDS.2442) or (3B05.fsa_assembly.RAST.CDS.3301 or 3B05.fsa_assembly.RAST.CDS.2392) or (3B05.fsa_assembly.RAST.CDS.2435 or 3B05.fsa_assembly.RAST.CDS.2442))

215. 10 methyl trans undec 2 enoyl ACP NAD plus oxidoreductase A specific (3B05_Kbase.sbml_R_rxn05448_c0)
   H plus + NADH + 10 methyl trans undec 2 enoyl ACP -> NAD + 10 methyl undecanoyl ACP  (cytosol_0)
   Note: PROTEIN_ASSOCIATION:3B05.fsa_assembly.RAST.CDS.1110

216. 6 methyl trans hept 2 enoyl ACP NAD plus oxidoreductase A specific (3B05_Kbase.sbml_R_rxn05446_c0)
   H plus + NADH + 6 methyl trans hept 2 enoyl ACP -> NAD + 6 methyl heptanoyl ACP  (cytosol_0)
   Note: PROTEIN_ASSOCIATION:3B05.fsa_assembly.RAST.CDS.1110

217. 5 Dehydro 4 deoxy D glucarate hydro lyase decarboxylating (3B05_Kbase.sbml_R_rxn01634_c0)
   H plus + 5 Dehydro 4 deoxy D glucarate -> H2O + CO2 + 2 5 Dioxopentanoate  (cytosol_0)
   Note: PROTEIN_ASSOCIATION:3B05.fsa_assembly.RAST.CDS.1551

218. 2 5 dioxopentanoate NADP plus 5 oxidoreductase (3B05_Kbase.sbml_R_rxn00196_c0)
   H2O + NADP + 2 5 Dioxopentanoate -> 2 H plus + 2 Oxoglutarate + NADPH  (cytosol_0)
   Note: PROTEIN_ASSOCIATION:(3B05.fsa_assembly.RAST.CDS.1670 or 3B05.fsa_assembly.RAST.CDS.1554)

219. 5 Amino 2 oxopentanoate 2 oxoglutarate aminotransferase (3B05_Kbase.sbml_R_rxn02320_c0)
   2 Oxoglutarate + L histidinol phosphate <-> L Glutamate + imidazole acetol phosphate  (cytosol_0)
   Note: PROTEIN_ASSOCIATION:3B05.fsa_assembly.RAST.CDS.3457

220. 10 Formyltetrahydrofolate L glutamate ligase ADP forming (3B05_Kbase.sbml_R_rxn01210_c0)
   ATP + L Glutamate + 10 Formyltetrahydrofolate -> H plus + ADP + Phosphate + 10 Formyl THF L glutamate  (cytosol_0)
   Note: PROTEIN_ASSOCIATION:(3B05.fsa_assembly.RAST.CDS.2239 and 3B05.fsa_assembly.RAST.CDS.2239)

221. S Adenosyl L methionine uroporphyrin III C methyltransferase (3B05_Kbase.sbml_R_rxn02774_c0)
   NAD + Precorrin 2 <-> 2 H plus + NADH + Sirohydrochlorin  (cytosol_0)
   Note: PROTEIN_ASSOCIATION:3B05.fsa_assembly.RAST.CDS.25

222. L threonine O 3 phosphate carboxy lyase (3B05_Kbase.sbml_R_rxn04385_c0)
   H plus + L Threonine phosphate -> CO2 + R 1 Aminopropan 2 yl phosphate  (cytosol_0)
   Note: PROTEIN_ASSOCIATION:3B05.fsa_assembly.RAST.CDS.2132

223. adenosylcobyric acid R 1 aminopropan 2 yl phosphate ligase (3B05_Kbase.sbml_R_rxn04384_c0)
   ATP + R 1 Aminopropan 2 yl phosphate + Adenosylcobyric acid -> H plus + ADP + Phosphate + Adenosyl cobinamide phosphate  (cytosol_0)
   Note: PROTEIN_ASSOCIATION:3B05.fsa_assembly.RAST.CDS.2133

224. Lysophospholipase L2 2 acylglycerophosphoethanolamine n C14 0 (3B05_Kbase.sbml_R_rxn08839_c0)
   H2O + 2 Acyl sn glycero 3 phosphoethanolamine tetradecanoyl <-> H plus + Glycerophosphoethanolamine + Myristic acid  (cytosol_0)
   Note: PROTEIN_ASSOCIATION:3B05.fsa_assembly.RAST.CDS.633

225. Guanylate kinase (3B05_Kbase.sbml_R_rxn09562_c0)
   H plus + GMP + dATP <-> GDP + dADP  (cytosol_0)
   Note: PROTEIN_ASSOCIATION:3B05.fsa_assembly.RAST.CDS.1207

226. ribonucleoside diphosphate reductase ADP glutaredoxin (3B05_Kbase.sbml_R_rxn09231_c0)
   ADP + glutaredoxin reduced <-> H2O + dADP + glutaredoxin oxidized  (cytosol_0)
   Note: PROTEIN_ASSOCIATION:3B05.fsa_assembly.RAST.CDS.2876

227. ATP dAMP phosphotransferase (3B05_Kbase.sbml_R_rxn01127_c0)
   H plus + ATP + dAMP <-> ADP + dADP  (cytosol_0)
   Note: PROTEIN_ASSOCIATION:3B05.fsa_assembly.RAST.CDS.3233

228. dATP pyruvate 2 O phosphotransferase (3B05_Kbase.sbml_R_rxn00840_c0)
   Pyruvate + dATP <-> H plus + Phosphoenolpyruvate + dADP  (cytosol_0)
   Note: PROTEIN_ASSOCIATION:(3B05.fsa_assembly.RAST.CDS.1220 or 3B05.fsa_assembly.RAST.CDS.2405)

229. Phosphoenolpyruvate D erythrose 4 phosphate C 1 carboxyvinyltransferase phosphate hydrolysing 2 carboxy 2 oxoethyl forming (3B05_Kbase.sbml_R_rxn01332_c0)
   H2O + Phosphoenolpyruvate + D Erythrose4 phosphate -> Phosphate + DAHP  (cytosol_0)
   Note: PROTEIN_ASSOCIATION:(3B05.fsa_assembly.RAST.CDS.3480 and 3B05.fsa_assembly.RAST.CDS.2979)

230. 2 Dehydro 3 deoxy D arabino heptonate 7 phosphate phosphate lyase cyclyzing (3B05_Kbase.sbml_R_rxn02212_c0)
   DAHP -> Phosphate + 5 Dehydroquinate  (cytosol_0)
   Note: PROTEIN_ASSOCIATION:3B05.fsa_assembly.RAST.CDS.605

231. 3 Dehydroquinate hydro lyase (3B05_Kbase.sbml_R_rxn02213_c0)
   5 Dehydroquinate -> H2O + 3 Dehydroshikimate  (cytosol_0)
   Note: PROTEIN_ASSOCIATION:3B05.fsa_assembly.RAST.CDS.2702

232. Shikimate NADP plus 3 oxidoreductase (3B05_Kbase.sbml_R_rxn01740_c0)
   NADP + Shikimate <-> H plus + NADPH + 3 Dehydroshikimate  (cytosol_0)
   Note: PROTEIN_ASSOCIATION:(3B05.fsa_assembly.RAST.CDS.1649 or 3B05.fsa_assembly.RAST.CDS.2697)

233. Mevalonate NADP plus oxidoreductase CoA acylating (3B05_Kbase.sbml_R_rxn01501_c0)
   2 H plus + 2 NADPH + HMG CoA -> CoA + 2 NADP + Mevalonic acid  (cytosol_0)
   Note: PROTEIN_ASSOCIATION:3B05.fsa_assembly.RAST.CDS.2962

234. ATP R mevalonate 5 phosphotransferase (3B05_Kbase.sbml_R_rxn01607_c0)
   ATP + Mevalonic acid -> H plus + ADP + 5 phosphomevalonate  (cytosol_0)
   Note: PROTEIN_ASSOCIATION:(3B05.fsa_assembly.RAST.CDS.2958 or 3B05.fsa_assembly.RAST.CDS.2959)

235. 2 3 Dihydroxy 3 methylpentanoate NADP plus oxidoreductase isomerizing (3B05_Kbase.sbml_R_rxn03435_c0)
   NADP + 2 3 Dihydroxy 3 methylvalerate <-> H plus + NADPH + R 3 Hydroxy 3 methyl 2 oxopentanoate  (cytosol_0)
   Note: PROTEIN_ASSOCIATION:3B05.fsa_assembly.RAST.CDS.3100

236. isohexadecanoyl phosphatidylserine decarboxylase (3B05_Kbase.sbml_R_rxn10237_c0)
   2 H plus + Diisohexadecanoylphosphatidylserine -> CO2 + Diisohexadecanoylphosphatidylethanolamine  (cytosol_0)
   Note: PROTEIN_ASSOCIATION:3B05.fsa_assembly.RAST.CDS.1015

237. Lysophospholipase L2 2 acylglycerophosphoethanolamine n C18 0 (3B05_Kbase.sbml_R_rxn08843_c0)
   H2O + 2 Acyl sn glycero 3 phosphoethanolamine n C18 0 <-> H plus + Glycerophosphoethanolamine + ocdca  (cytosol_0)
   Note: PROTEIN_ASSOCIATION:3B05.fsa_assembly.RAST.CDS.633

238. Decanoyl acyl carrier protein malonyl CoA C acyltransferasedecarboxylating oxoacyl and enoyl reducing (3B05_Kbase.sbml_R_rxn05327_c0)
   2 H plus + NADH + 2E Decenoyl acp -> NAD + Decanoyl ACP  (cytosol_0)
   Note: PROTEIN_ASSOCIATION:(3B05.fsa_assembly.RAST.CDS.1110 or 3B05.fsa_assembly.RAST.CDS.2155)

239. Decanoyl acyl carrier protein malonyl acyl carrier protein C acyltransferase decarboxylating (3B05_Kbase.sbml_R_rxn05348_c0)
   Malonyl acyl carrierprotein + Decanoyl ACP -> CO2 + ACP + 3 oxododecanoyl acp  (cytosol_0)
   Note: PROTEIN_ASSOCIATION:(3B05.fsa_assembly.RAST.CDS.1949 or (3B05.fsa_assembly.RAST.CDS.486 or 3B05.fsa_assembly.RAST.CDS.2277))

240. 3R 3 Hydroxydodecanoyl acyl carrier protein NADP plus oxidoreductase (3B05_Kbase.sbml_R_rxn05340_c0)
   NADP + D 3 Hydroxydodecanoyl acp <-> NADPH + 3 oxododecanoyl acp  (cytosol_0)
   Note: PROTEIN_ASSOCIATION:3B05.fsa_assembly.RAST.CDS.2279

241. RXN 5741c (3B05_Kbase.sbml_R_rxn08022_c0)
   ATP + ACP + octanoate -> PPi + H plus + AMP + Octanoyl ACP  (cytosol_0)
   Note: PROTEIN_ASSOCIATION:(3B05.fsa_assembly.RAST.CDS.2637 or 3B05.fsa_assembly.RAST.CDS.2637)

242. 5 demethylubiquinone 8 methyltransferase (3B05_Kbase.sbml_R_rxn08353_c0)
   S Adenosyl L methionine + 2 Octaprenyl 3 methyl 5 hydroxy 6 methoxy 1 4 benzoquinol <-> H plus + Ubiquinol 8 + S Adenosyl homocysteine  (cytosol_0)
   Note: PROTEIN_ASSOCIATION:3B05.fsa_assembly.RAST.CDS.181

243. S adenosyl L methionine uroporphyrinogen III C methyltransferase (3B05_Kbase.sbml_R_rxn05005_c0)
   S Adenosyl L methionine + UroporphyrinogenIII <-> H plus + S Adenosyl homocysteine + Precorrin 1  (cytosol_0)
   Note: PROTEIN_ASSOCIATION:3B05.fsa_assembly.RAST.CDS.25

244. 2 OCTAPRENYL METHOXY BENZOQ METH RXNc (3B05_Kbase.sbml_R_rxn09039_c0)
   S Adenosyl L methionine + 2 Octaprenyl 6 methoxy 1 4 benzoquinol <-> H plus + S Adenosyl homocysteine + 2 Octaprenyl3 methyl 6 methoxy 1 4 benzoquinol  (cytosol_0)
   Note: PROTEIN_ASSOCIATION:3B05.fsa_assembly.RAST.CDS.623

245. S adenosyl L methionine precorrin 1 C methyltransferase (3B05_Kbase.sbml_R_rxn05006_c0)
   S Adenosyl L methionine + Precorrin 1 <-> S Adenosyl homocysteine + Precorrin 2  (cytosol_0)
   Note: PROTEIN_ASSOCIATION:3B05.fsa_assembly.RAST.CDS.25

246. S adenosyl L methionine 3 all trans octaprenylbenzene 1 2 diol 2 O methyltransferase (3B05_Kbase.sbml_R_rxn03395_c0)
   S Adenosyl L methionine + 2 Octaprenyl 6 hydroxyphenol <-> H plus + S Adenosyl homocysteine + 2 Octaprenyl 6 methoxyphenol  (cytosol_0)
   Note: PROTEIN_ASSOCIATION:(3B05.fsa_assembly.RAST.CDS.181 or 3B05.fsa_assembly.RAST.CDS.181)

247. rxn41452 (3B05_Kbase.sbml_R_rxn41452_c0)
   S Adenosyl L methionine + Malonyl acyl carrierprotein <-> S Adenosyl homocysteine + Malonyl acp methyl ester  (cytosol_0)
   Note: PROTEIN_ASSOCIATION:3B05.fsa_assembly.RAST.CDS.219

248. S Adenosyl L homocysteine hydrolase (3B05_Kbase.sbml_R_rxn00141_c0)
   H2O + S Adenosyl homocysteine -> Homocysteine + Adenosine  (cytosol_0)
   Note: PROTEIN_ASSOCIATION:Unknown

249. 5 Methyltetrahydropteroyltri L glutamate L homocysteine S methyltransferase (3B05_Kbase.sbml_R_rxn03052_c0)
   Homocysteine + 5 Methyltetrahydropteroyltri L glutamate <-> Tetrahydropteroyltri L glutamate + L Methionine  (cytosol_0)
   Note: PROTEIN_ASSOCIATION:3B05.fsa_assembly.RAST.CDS.3336

250. ATP L methionine S adenosyltransferase (3B05_Kbase.sbml_R_rxn00126_c0)
   ATP + H2O + L Methionine -> PPi + H plus + Phosphate + S Adenosyl L methionine  (cytosol_0)
   Note: PROTEIN_ASSOCIATION:3B05.fsa_assembly.RAST.CDS.652

251. Methyltransferase (3B05_Kbase.sbml_R_rxn11944_c0)
   S Adenosyl L methionine + Tetrahydropteroyltri L glutamate -> H plus + S Adenosyl homocysteine + 5 Methyltetrahydropteroyltri L glutamate  (cytosol_0)
   Note: PROTEIN_ASSOCIATION:3B05.fsa_assembly.RAST.CDS.3336

252. Lysophospholipase L1 2 acylglycerophosphotidate n C18 0 periplasm (3B05_Kbase.sbml_R_rxn08801_c0)
   H2O + 1 octadecanoyl sn glycerol 3 phosphate <-> H plus + Glycerol 3 phosphate + ocdca  (cytosol_0)
   Note: PROTEIN_ASSOCIATION:3B05.fsa_assembly.RAST.CDS.633

253. N 5 Phospho D ribosylformimino 5 amino 1 5 phospho D ribosyl 4 imidazolecarboxamide ketol isomerase (3B05_Kbase.sbml_R_rxn03175_c0)
   H plus + phosphoribosylformiminoaicar phosphate <-> phosphoribulosylformimino AICAR phosphate  (cytosol_0)
   Note: PROTEIN_ASSOCIATION:3B05.fsa_assembly.RAST.CDS.2251

254. R04558 (3B05_Kbase.sbml_R_rxn03135_c0)
   L Glutamine + phosphoribulosylformimino AICAR phosphate -> 2 H plus + L Glutamate + AICAR + D erythro imidazol glycerol phosphate  (cytosol_0)
   Note: PROTEIN_ASSOCIATION:(3B05.fsa_assembly.RAST.CDS.1375 or 3B05.fsa_assembly.RAST.CDS.1376)

255. acetyl CoA L glutamate N acetyltransferase (3B05_Kbase.sbml_R_rxn00192_c0)
   Acetyl CoA + L Glutamate -> H plus + CoA + N Acetyl L glutamate  (cytosol_0)
   Note: PROTEIN_ASSOCIATION:((3B05.fsa_assembly.RAST.CDS.698 or 3B05.fsa_assembly.RAST.CDS.96) or 3B05.fsa_assembly.RAST.CDS.2904)

256. L glutamate NAD plus oxidoreductase deaminating (3B05_Kbase.sbml_R_rxn00182_c0)
   H2O + L Glutamate + NAD <-> H plus + NADH + 2 Oxoglutarate + NH3  (cytosol_0)
   Note: PROTEIN_ASSOCIATION:3B05.fsa_assembly.RAST.CDS.1767

257. N2 Acetyl L ornithine 2 oxoglutarate aminotransferase (3B05_Kbase.sbml_R_rxn01637_c0)
   2 Oxoglutarate + N Acetylornithine <-> L Glutamate + 2 Acetamido 5 oxopentanoate  (cytosol_0)
   Note: PROTEIN_ASSOCIATION:3B05.fsa_assembly.RAST.CDS.2975

258. N2 Acetyl L ornithine L glutamate N acetyltransferase (3B05_Kbase.sbml_R_rxn01636_c0)
   L Glutamate + N Acetylornithine <-> Ornithine + N Acetyl L glutamate  (cytosol_0)
   Note: PROTEIN_ASSOCIATION:3B05.fsa_assembly.RAST.CDS.96

259. L ornithine ammonia lyase cyclizing L proline forming (3B05_Kbase.sbml_R_rxn00471_c0)
   Ornithine -> NH3 + L Proline  (cytosol_0)
   Note: PROTEIN_ASSOCIATION:3B05.fsa_assembly.RAST.CDS.1999

260. Proline dehydrogenase (3B05_Kbase.sbml_R_rxn09188_c0)
   FAD + L Proline <-> FADH2 + 1 Pyrroline 5 carboxylate  (cytosol_0)
   Note: PROTEIN_ASSOCIATION:(3B05.fsa_assembly.RAST.CDS.599 or 3B05.fsa_assembly.RAST.CDS.600)

261. L Proline NADP plus 5 oxidoreductase (3B05_Kbase.sbml_R_rxn00931_c0)
   NADP + L Proline <-> 2 H plus + NADPH + 1 Pyrroline 5 carboxylate  (cytosol_0)
   Note: PROTEIN_ASSOCIATION:3B05.fsa_assembly.RAST.CDS.664

262. thiosulfate cyanide sulfurtranserase (3B05_Kbase.sbml_R_rxn01416_c0)
   H2S2O3 + HCN <-> H plus + Sulfite + Thiocyanate  (cytosol_0)
   Note: PROTEIN_ASSOCIATION:(3B05.fsa_assembly.RAST.CDS.307 or 3B05.fsa_assembly.RAST.CDS.1016)

263. Biotinyl 5 AMP apo carboxylase ligase AMP forming (3B05_Kbase.sbml_R_rxn06864_c0)
   Biotinyl 5 AMP + Apo carboxylase <-> H plus + AMP + Holo carboxylase  (cytosol_0)
   Note: PROTEIN_ASSOCIATION:3B05.fsa_assembly.RAST.CDS.1584

264. Lysophospholipase L1 2 acylglycerophosphoglycerol n C18 0 periplasm (3B05_Kbase.sbml_R_rxn08815_c0)
   H2O + 1 Acyl sn glycero 3 phosphoglycerol octadecanoyl <-> H plus + Glycerophosphoglycerol + ocdca  (cytosol_0)
   Note: PROTEIN_ASSOCIATION:3B05.fsa_assembly.RAST.CDS.633

265. apolipoprotein N acyltransferase phosphatidylethanolamine periplasm (3B05_Kbase.sbml_R_rxn08119_c0)
   applipoprotein + phosphatidylethanolamine dihexadecanoyl <-> H plus + 2 Acyl sn glycero 3 phosphoethanolamine n C16 0 + Lipoprotein  (cytosol_0)
   Note: PROTEIN_ASSOCIATION:3B05.fsa_assembly.RAST.CDS.1484

266. Lysophospholipase L2 2 acylglycerophosphotidate n C16 1 (3B05_Kbase.sbml_R_rxn08821_c0)
   H2O + 2 hexadec 9 enoyl sn glycerol 3 phosphate <-> 2 H plus + hexadecenoate + Glycerol 3 phosphate  (cytosol_0)
   Note: PROTEIN_ASSOCIATION:3B05.fsa_assembly.RAST.CDS.633

267. prephenate hydro lyase decarboxylating phenylpyruvate forming (3B05_Kbase.sbml_R_rxn01000_c0)
   H plus + Prephenate -> H2O + CO2 + Phenylpyruvate  (cytosol_0)
   Note: PROTEIN_ASSOCIATION:((3B05.fsa_assembly.RAST.CDS.2546 or 3B05.fsa_assembly.RAST.CDS.177) or 3B05.fsa_assembly.RAST.CDS.177)

268. Phenylpyruvate oxygen oxidoreductase hydroxylating decarboxylating (3B05_Kbase.sbml_R_rxn00999_c0)
   O2 + Phenylpyruvate -> CO2 + 2 Hydroxyphenylacetate  (cytosol_0)
   Note: PROTEIN_ASSOCIATION:(3B05.fsa_assembly.RAST.CDS.2685 or 3B05.fsa_assembly.RAST.CDS.539)

269. L Phenylalanine 2 oxoglutarate aminotransferase (3B05_Kbase.sbml_R_rxn00493_c0)
   2 Oxoglutarate + L Phenylalanine <-> L Glutamate + Phenylpyruvate  (cytosol_0)
   Note: PROTEIN_ASSOCIATION:(3B05.fsa_assembly.RAST.CDS.3457 or (3B05.fsa_assembly.RAST.CDS.1760 or 3B05.fsa_assembly.RAST.CDS.2197 or 3B05.fsa_assembly.RAST.CDS.2630 or 3B05.fsa_assembly.RAST.CDS.1523))

270. 5 Glutamyl peptide amino acid 5 glutamyltransferase (3B05_Kbase.sbml_R_rxn02791_c0)
   L Glutamate + L 3 Cyanoalanine <-> H2O + gamma Glutamyl beta cyanoalanine  (cytosol_0)
   Note: PROTEIN_ASSOCIATION:3B05.fsa_assembly.RAST.CDS.2107

271. L glutamate tRNAGlu ligase AMP forming (3B05_Kbase.sbml_R_rxn06937_c0)
   ATP + L Glutamate + tRNA Glu -> PPi + H plus + AMP + L Glutamyl tRNA Glu  (cytosol_0)
   Note: PROTEIN_ASSOCIATION:(3B05.fsa_assembly.RAST.CDS.2458 or 3B05.fsa_assembly.RAST.CDS.2458)

272. apolipoprotein N acyltransferase phosphatidylglycerol periplasm (3B05_Kbase.sbml_R_rxn08120_c0)
   applipoprotein + Phosphatidylglycerol dihexadecanoyl <-> H plus + Lipoprotein + 2 Acyl sn glycero 3 phosphoglycerol hexadecanoyl  (cytosol_0)
   Note: PROTEIN_ASSOCIATION:3B05.fsa_assembly.RAST.CDS.1484

273. Glycerate NADP plus oxidoreductase (3B05_Kbase.sbml_R_rxn01281_c0)
   NADP + Glycerate <-> H plus + NADPH + Tartronate semialdehyde  (cytosol_0)
   Note: PROTEIN_ASSOCIATION:3B05.fsa_assembly.RAST.CDS.2257

274. Phosphatidylserine decarboxylase n C12 0 (3B05_Kbase.sbml_R_rxn09197_c0)
   2 H plus + phosphatidylserine didodecanoyl -> CO2 + phosphatidylethanolamine didodecanoyl  (cytosol_0)
   Note: PROTEIN_ASSOCIATION:3B05.fsa_assembly.RAST.CDS.1015

275. 5 10 Methenyltetrahydrofolate 5 hydrolase decyclizing (3B05_Kbase.sbml_R_rxn01211_c0)
   H2O + 5 10 Methenyltetrahydrofolate <-> H plus + 10 Formyltetrahydrofolate  (cytosol_0)
   Note: PROTEIN_ASSOCIATION:3B05.fsa_assembly.RAST.CDS.3491

276. 3 Hydroxybutanoyl CoA NADP plus oxidoreductase (3B05_Kbase.sbml_R_rxn01453_c0)
   NADP + R 3 Hydroxybutanoyl CoA <-> H plus + NADPH + Acetoacetyl CoA  (cytosol_0)
   Note: PROTEIN_ASSOCIATION:3B05.fsa_assembly.RAST.CDS.78

277. Butyryl acyl carrier protein malonyl CoA C acyltransferasedecarboxylating oxoacyl and enoyl reducing (3B05_Kbase.sbml_R_rxn05322_c0)
   2 H plus + NADH + But 2 enoyl acyl carrier protein -> NAD + Butyryl ACP  (cytosol_0)
   Note: PROTEIN_ASSOCIATION:(3B05.fsa_assembly.RAST.CDS.1110 or 3B05.fsa_assembly.RAST.CDS.2155)

278. butyryl acyl carrier protein malonyl acyl carrier protein C acyltransferase decarboxylating (3B05_Kbase.sbml_R_rxn05346_c0)
   Butyryl ACP + Malonyl acyl carrierprotein -> CO2 + ACP + 3 Oxohexanoyl acp  (cytosol_0)
   Note: PROTEIN_ASSOCIATION:(3B05.fsa_assembly.RAST.CDS.1949 or (3B05.fsa_assembly.RAST.CDS.2277 or 3B05.fsa_assembly.RAST.CDS.486))

279. 3R 3 Hydroxyhexanoyl acyl carrier protein NADP plus oxidoreductase (3B05_Kbase.sbml_R_rxn05337_c0)
   NADP + D 3 Hydroxyhexanoyl acp <-> NADPH + 3 Oxohexanoyl acp  (cytosol_0)
   Note: PROTEIN_ASSOCIATION:3B05.fsa_assembly.RAST.CDS.2279

280. Malonyl CoA acyl carrier protein S malonyltransferase (3B05_Kbase.sbml_R_rxn05465_c0)
   H plus + ACP + Malonyl CoA <-> CoA + Malonyl acyl carrierprotein  (cytosol_0)
   Note: PROTEIN_ASSOCIATION:((3B05.fsa_assembly.RAST.CDS.2280 or 3B05.fsa_assembly.RAST.CDS.2033) or 3B05.fsa_assembly.RAST.CDS.2278)

281. FabH (3B05_Kbase.sbml_R_rxn08766_c0)
   Acetyl CoA + Malonyl acyl carrierprotein -> CoA + CO2 + Acetoacetyl ACP  (cytosol_0)
   Note: PROTEIN_ASSOCIATION:3B05.fsa_assembly.RAST.CDS.3429

282. 3R 3 Hydroxybutanoyl acyl carrier protein NADP plus oxidoreductase (3B05_Kbase.sbml_R_rxn05339_c0)
   NADP + R 3 Hydroxybutanoyl acyl carrier protein <-> NADPH + Acetoacetyl ACP  (cytosol_0)
   Note: PROTEIN_ASSOCIATION:3B05.fsa_assembly.RAST.CDS.2279

283. dodecanoyl acyl carrier protein malonyl acyl carrier protein C acyltransferase decarboxylating (3B05_Kbase.sbml_R_rxn05345_c0)
   Malonyl acyl carrierprotein + Dodecanoyl ACP -> CO2 + ACP + 3 oxotetradecanoyl acp  (cytosol_0)
   Note: PROTEIN_ASSOCIATION:(3B05.fsa_assembly.RAST.CDS.1949 or (3B05.fsa_assembly.RAST.CDS.2277 or 3B05.fsa_assembly.RAST.CDS.486))

284. 3R 3 Hydroxytetradecanoyl acyl carrier protein NADP plus oxidoreductase (3B05_Kbase.sbml_R_rxn05342_c0)
   NADP + HMA <-> NADPH + 3 oxotetradecanoyl acp  (cytosol_0)
   Note: PROTEIN_ASSOCIATION:3B05.fsa_assembly.RAST.CDS.2279

285. CoA apo acyl carrier protein pantetheinephosphotransferase (3B05_Kbase.sbml_R_rxn06023_c0)
   CoA + apo ACP <-> ACP + Adenosine 3 5 bisphosphate  (cytosol_0)
   Note: PROTEIN_ASSOCIATION:3B05.fsa_assembly.RAST.CDS.3246